# Cardiolipin Biosynthesis CL(22:5(4Z,7Z,10Z,13Z,16Z)/18:0/16:0/18:1(9Z)) (SMP0238889)

Organism: Homo sapiens
Category: Metabolite Pathway / Metabolic

## Summary
Cardiolipin (CL) is an important component of the inner mitochondrial membrane where it constitutes about 20% of the total lipid composition. It is essential for the optimal function of numerous enzymes that are involved in mitochondrial energy metabolism (Wikipedia). Cardiolipin biosynthesis occurs mainly in the mitochondria, but there also exists an alternative synthesis route for CDP-diacylglycerol that takes place in the endoplasmic reticulum. This second route may supplement this pathway. All membrane-localized enzymes are coloured dark green in the image. First, dihydroxyacetone phosphate (or glycerone phosphate) from glycolysis is used by the cytosolic enzyme glycerol-3-phosphate dehydrogenase [NAD(+)] to synthesize sn-glycerol 3-phosphate. Second, the mitochondrial outer membrane enzyme glycerol-3-phosphate acyltransferase esterifies an acyl-group to the sn-1 position of sn-glycerol 3-phosphate to form 1-acyl-sn-glycerol 3-phosphate (lysophosphatidic acid or LPA). Third, the enzyme 1-acyl-sn-glycerol-3-phosphate acyltransferase converts LPA into phosphatidic acid (PA or 1,2-diacyl-sn-glycerol 3-phosphate) by esterifying an acyl-group to the sn-2 position of the glycerol backbone. PA is then transferred to the inner mitochondrial membrane to continue cardiolipin synthesis. Fourth, magnesium-dependent phosphatidate cytidylyltransferase catalyzes the conversion of PA into CDP-diacylglycerol. Fifth, CDP-diacylglycerol--glycerol-3-phosphate 3-phosphatidyltransferase synthesizes phosphatidylglycerophosphate (PGP). Sixth, phosphatidylglycerophosphatase and protein-tyrosine phosphatase dephosphorylates PGP to form phosphatidylglycerol (PG). Last, cardiolipin synthase catalyzes the synthesis of cardiolipin by transferring a phosphatidyl group from a second CDP-diacylglycerol to PG. It requires a divalent metal cation cofactor.

## Reactions among these elements
1. Dihydroxyacetone phosphate + NADH => Glycerol 3-phosphate + NAD; catalysed by Glycerol-3-phosphate dehydrogenase [NAD(+)], cytoplasmic (GPD1)
2. Osbondoyl-CoA + Glycerol 3-phosphate => Coenzyme A + LysoPA(22:5(4Z,7Z,10Z,13Z,16Z)/0:0); catalysed by Glycerol-3-phosphate acyltransferase (GPAM)
3. LysoPA(22:5(4Z,7Z,10Z,13Z,16Z)/0:0) + Stearoyl-CoA => PA(22:5(4Z,7Z,10Z,13Z,16Z)/18:0) + Coenzyme A; catalysed by 1-Acyl-sn-glycerol-3-phosphate acyltransferase epsilon (AGPAT5)
4. Cytidine triphosphate + PA(22:5(4Z,7Z,10Z,13Z,16Z)/18:0) => Pyrophosphate + CDP-DG(22:5(4Z,7Z,10Z,13Z,16Z)/18:0); catalysed by Phosphatidate cytidylyltransferase 2 (CDS2)
5. CDP-DG(22:5(4Z,7Z,10Z,13Z,16Z)/18:0) + Glycerol 3-phosphate => PGP(22:5(4Z,7Z,10Z,13Z,16Z)/18:0) + Cytidine monophosphate; catalysed by CDP-diacylglycerol--glycerol-3-phosphate 3-phosphatidyltransferase, mitochondrial (PGS1)

## Proteins
Glycerol-3-phosphate dehydrogenase [NAD(+)], cytoplasmic (GPD1, P21695); 1-Acyl-sn-glycerol-3-phosphate acyltransferase epsilon (AGPAT5, Q9NUQ2); Phosphatidate cytidylyltransferase 2 (CDS2, O95674); CDP-diacylglycerol--glycerol-3-phosphate 3-phosphatidyltransferase, mitochondrial (PGS1, Q32NB8); Phosphatidylglycerophosphatase and protein-tyrosine phosphatase 1 (PTPMT1, Q8WUK0); Cardiolipin synthase (CRLS1, Q9UJA2); Glycerol-3-phosphate acyltransferase

## Genes in the diagram
GPAM

## Metabolites
CDP-DG(16:0/18:1(9Z)); CDP-DG(22:5(4Z,7Z,10Z,13Z,16Z)/18:0); Coenzyme A; Cytidine monophosphate; Cytidine triphosphate; Dihydroxyacetone phosphate; Glycerol 3-phosphate; Hydrogen Ion; LysoPA(22:5(4Z,7Z,10Z,13Z,16Z)/0:0); NAD; NADH; Osbondoyl-CoA; PA(22:5(4Z,7Z,10Z,13Z,16Z)/18:0); PG(16:0/16:0); PGP(22:5(4Z,7Z,10Z,13Z,16Z)/18:0); Phosphate; Pyrophosphate; Stearoyl-CoA; Water

## References
PMID 16678169, PMID 21173190, PMID 22409430, PMID 18238778, PMID 24549054, PMID 7772607, PMID 14702039, PMID 17974005